One subsystem of Path2Models BMID000000141303, a genome-scale metabolic model of Mycobacterium intracellulare MOTT-02: 17 reactions and 29 genes.
The model assigns no subsystems; reactions are grouped by the KEGG pathway of their KEGG reaction, so a group may be only a fragment of its pathway. Arrows are two-way because the pipeline did not curate directions.

1. Acetyl-CoA:acetyl-CoA C-acetyltransferase, EC 2.3.1.16, 2.3.1.9
   CoA + acetoacetyl-CoA(4-) <-> 2 acetyl-CoA(4-)  (intracellular)
   Genes: OCO_05130 or OCO_05250 or OCO_05460 or OCO_07240 or OCO_08450 or OCO_09070 or OCO_09450 or OCO_11030 or OCO_13370 or OCO_13650 or OCO_16070 or OCO_16350 or OCO_20840 or OCO_22970 or OCO_26810 or OCO_37660 or OCO_48250

2. 1-Deoxy-D-xylulose-5-phosphate pyruvate-lyase (carboxylating), EC 2.2.1.7
   H(+) + pyruvate + D-glyceraldehyde 3-phosphate <-> CO(2) + 1-deoxy-D-xylulose 5-phosphate(2-)  (intracellular)
   Genes: OCO_34080

3. 1-Deoxy-D-xylulose-5-phosphate isomeroreductase, EC 1.1.1.267
   H(+) + NADPH + 1-deoxy-D-xylulose 5-phosphate(2-) <-> 2-C-methyl-D-erythritol 4-phosphate(2-) + NADP(+)  (intracellular)
   Genes: OCO_35560

4. CTP: 2-C-Methyl-D-erythritol 4-phosphate cytidylyltransferase, EC 2.7.7.60
   H(+) + diphosphate(3-) + 4-CDP-2-C-methyl-D-erythritol(2-) <-> H(+) + 2-C-methyl-D-erythritol 4-phosphate(2-) + CTP(3-)  (intracellular)
   Genes: OCO_04800

5. dimethyallyl diphosphate:NADP+ oxidoreductase, EC 1.17.1.2
   Dimethylallyl diphosphate + H2O + NADP(+) <-> H(+) + NADPH + 1-hydroxy-2-methyl-2-(E)-butenyl 4-diphosphate  (intracellular)
   Genes: OCO_11380

6. (E)-4-hydroxy-3-methylbut-2-en-1-yl-diphosphate:oxidized ferredoxin oxidoreductase (hydrating), EC 1.17.7.1
   H(+) + 2-C-methyl-D-erythritol 2,4-cyclic diphosphate(2-) + 2 reduced ferredoxin <-> 2 oxidized ferredoxin + H2O + 1-hydroxy-2-methyl-2-(E)-butenyl 4-diphosphate  (intracellular)
   Genes: OCO_35540

7. R08210, EC 1.17.1.2
   Dimethylallyl diphosphate + H2O + NAD(+) <-> H(+) + NADH(2-) + 1-hydroxy-2-methyl-2-(E)-butenyl 4-diphosphate  (intracellular)
   Genes: OCO_11380

8. isopentenyl-diphosphate:NAD(P)+ oxidoreductase, EC 1.17.1.2
   H2O + NADP(+) + Isopentenyl diphosphate <-> H(+) + NADPH + 1-hydroxy-2-methyl-2-(E)-butenyl 4-diphosphate  (intracellular)
   Genes: OCO_11380

9. isopentenyl-diphosphate:NAD+ oxidoreductase, EC 1.17.1.2
   H2O + NAD(+) + Isopentenyl diphosphate <-> H(+) + NADH(2-) + 1-hydroxy-2-methyl-2-(E)-butenyl 4-diphosphate  (intracellular)
   Genes: OCO_11380

10. ATP:4-(Cytidine 5'-diphospho)-2-C-methyl-D-erythritol 2-phosphotransferase, EC 2.7.1.148
   H(+) + 4-CDP-2-C-methyl-D-erythritol 2-phosphate + ADP <-> 4-CDP-2-C-methyl-D-erythritol(2-) + ATP  (intracellular)
   Genes: OCO_10330

11. 2-Phospho-4-(cytidine 5'-diphospho)-2-C-methyl-D-erythritol CMP-lyase (cyclizing), EC 4.6.1.12
   4-CDP-2-C-methyl-D-erythritol 2-phosphate <-> 2-C-methyl-D-erythritol 2,4-cyclic diphosphate(2-) + CMP  (intracellular)
   Genes: OCO_04810

12. Isopentenyl-diphosphate delta3-delta2-isomerase, EC 5.3.3.2
   Dimethylallyl diphosphate <-> Isopentenyl diphosphate  (intracellular)
   Genes: OCO_37190

13. GPPSYN-RXN, EC 2.5.1.1, 2.5.1.10, 2.5.1.29
   Dimethylallyl diphosphate + Isopentenyl diphosphate <-> Geranyl diphosphate + diphosphate(3-)  (intracellular)
   Genes: OCO_22670 or OCO_37060

14. Z-farnesyl diphosphate synthase, EC 2.5.1.68
   3 H(+) + Geranyl diphosphate + Isopentenyl diphosphate <-> diphosphate(3-) + (2Z,6E)-Farnesyl diphosphate  (intracellular)
   Genes: OCO_11180

15. Geranyl-diphosphate:isopentenyl-diphosphate geranyltrans-transferase, EC 2.5.1.1, 2.5.1.10, 2.5.1.29
   Geranyl diphosphate + Isopentenyl diphosphate <-> diphosphate(3-) + Farnesyl diphosphate  (intracellular)
   Genes: OCO_22670 or OCO_37060

16. trans,trans-Farnesyl-diphosphate:isopentenyl-diphosphate farnesyltranstransferase, EC 2.5.1.29
   Farnesyl diphosphate + Isopentenyl diphosphate <-> diphosphate(3-) + Geranylgeranyl diphosphate  (intracellular)
   Genes: OCO_22670 or OCO_37060

17. (2E,6E)-farnesyl-diphosphate:isopentenyl-diphosphate farnesyltranstransferase (adding 4 isopentenyl units), EC 2.5.1.30
   Farnesyl diphosphate + 4 Isopentenyl diphosphate <-> 4 diphosphate(3-) + all-trans-Heptaprenyl diphosphate  (intracellular)
   Genes: OCO_44650

Subsystem: Terpenoid backbone biosynthesis